model_Lplantarum_diamond_auto (BioSystemsUM/merlinv4_paper): Pyruvate metabolism
Organism: Lactiplantibacillus plantarum WCFS1
20 reactions and 37 genes.

1. ATP + Acetyl-CoA + HCO3- <=> ADP + Orthophosphate + Malonyl-CoA, EC 6.4.1.2
   ATP + HCO3- + Acetyl-CoA <=> ADP + Malonyl-CoA + Orthophosphate  (inside)
   Genes: lp_2136 or lp_0589

2. (S)-Malate + NADP+ <=> Pyruvate + CO2 + NADPH + H+, EC 1.1.1.40
   NADP+ + (S)-Malate <=> H+ + NADPH + Pyruvate + CO2  (inside)
   Genes: lp_1105

3. Oxaloacetate <=> Pyruvate + CO2, EC 1.1.1.38, 1.1.1.40, 4.1.1.112
   Oxaloacetate <=> Pyruvate + CO2  (inside)
   Genes: lp_1118 or lp_1105

4. Pyruvate + Orthophosphate + Oxygen <=> Acetyl phosphate + Hydrogen peroxide + CO2, EC 1.2.3.3
   Oxygen + Pyruvate + Orthophosphate <=> Acetyl phosphate + Hydrogen peroxide + CO2  (inside)
   Genes: lp_1005

5. Acetyl phosphate + H2O <=> Acetate + Orthophosphate, EC 3.6.1.7
   H2O + Acetyl phosphate <=> Acetate + Orthophosphate  (inside)
   Genes: lp_1554

6. ATP + Acetate <=> ADP + Acetyl phosphate, EC 2.7.2.1, 2.7.2.15
   Acetate + ATP <=> ADP + Acetyl phosphate  (inside)
   Genes: lp_0310 or lp_2242 or lp_0210

7. Acetyl-CoA + Orthophosphate <=> CoA + Acetyl phosphate, EC 2.3.1.8
   Orthophosphate + Acetyl-CoA <=> Acetyl phosphate + CoA  (inside)
   Genes: lp_0807

8. Acetaldehyde + NAD+ + H2O <=> Acetate + NADH + H+, EC 1.2.1.5, 1.2.1.3
   H2O + Acetaldehyde + NAD+ <=> H+ + Acetate + NADH  (inside)
   Genes: lp_1665

9. ATP + Pyruvate + HCO3- <=> ADP + Orthophosphate + Oxaloacetate, EC 6.4.1.1
   ATP + Pyruvate + HCO3- <=> ADP + Orthophosphate + Oxaloacetate  (inside)
   Genes: (lp_2136 and lp_0590) or lp_2136 or (lp_2136 and lp_1678)

10. ATP + Oxaloacetate <=> ADP + Phosphoenolpyruvate + CO2, EC 4.1.1.49
   ATP + Oxaloacetate <=> Phosphoenolpyruvate + ADP + CO2  (inside)
   Genes: lp_3418

11. ATP + Pyruvate <=> ADP + Phosphoenolpyruvate, EC 2.7.1.40
   ATP + Pyruvate <=> Phosphoenolpyruvate + ADP  (inside)
   Genes: lp_1897

12. (R)-Lactate + NAD+ <=> Pyruvate + NADH + H+, EC 1.1.1.28
   NAD+ + (R)-Lactate <=> H+ + NADH + Pyruvate  (inside)
   Genes: lp_2057 or lp_0874

13. Acetyl-CoA + Formate <=> CoA + Pyruvate, EC 2.3.1.54
   Formate + Acetyl-CoA <=> Pyruvate + CoA  (inside)
   Genes: lp_3313 or lp_2598

14. (S)-Lactate + NAD+ <=> Pyruvate + NADH + H+, EC 1.1.1.27
   NAD+ + (S)-Lactate <=> H+ + NADH + Pyruvate  (inside)
   Genes: lp_2349 or lp_1245 or lp_0350 or lp_1101 or lp_0537

15. (S)-Malate + NAD+ <=> Pyruvate + CO2 + NADH + H+, EC 1.1.1.38, 1.1.1.39
   NAD+ + (S)-Malate <=> H+ + NADH + Pyruvate + CO2  (inside)
   Genes: lp_1118

16. Pyruvate + Thiamin diphosphate <=> 2-(alpha-Hydroxyethyl)thiamine diphosphate + CO2, EC 4.1.1.1, 2.2.1.6, 1.2.4.1
   Thiamin diphosphate + Pyruvate <=> 2-(alpha-Hydroxyethyl)thiamine diphosphate + CO2  (inside)
   Genes: lp_2153 or lp_0852 or lp_2154 or lp_3589 or lp_2629 or lp_3587

17. (R)-Lactate + 2 Ferricytochrome c <=> Pyruvate + 2 Ferrocytochrome c + 2 H+, EC 1.1.2.4
   2 Ferricytochrome c + (R)-Lactate <=> 2 H+ + 2 Ferrocytochrome c + Pyruvate  (inside)
   Genes: lp_0291

18. (S)-Malate <=> Fumarate + H2O, EC 4.2.1.2
   (S)-Malate <=> H2O + Fumarate  (inside)
   Genes: lp_1112 or lp_2830 or (lp_1090 and lp_1089)

19. (R)-Lactaldehyde + NAD+ <=> Methylglyoxal + NADH + H+, EC 1.1.1.78, 1.1.1.79
   (R)-Lactaldehyde + NAD+ <=> H+ + Methylglyoxal + NADH  (inside)
   Genes: lp_0785

20. (S)-Lactate <=> (R)-Lactate, EC 5.1.2.1
   (S)-Lactate <=> (R)-Lactate  (inside)
   Genes: lp_0104